Phycisphaera-mikurensis (paromita98/RECONSTRUCTION-OF-GENOME-SCALE-METABOLIC-MODEL): Entner-Doudoroff shunt
Organism: Phycisphaera mikurensis
5 reactions and 1 gene.

reaction | equation | compartment | EC | gene rule | PMID
6-Phospho-D-gluconate hydro-lyase(2-dehydro-3-deoxy-6-phospho-D-gluconate-forming) | 6-Phospho-D-gluconate -> H2O + 2-Keto-3-deoxy-6-phosphogluconate | cytosol | 4.2.1.12 | - | -
2-dehydro-3-deoxy-D-gluconate-6-phosphate D-glyceraldehyde-3-phosphate-lyase | 2-Keto-3-deoxy-6-phosphogluconate <-> Pyruvate + Glyceraldehyde3-phosphate | cytosol | 4.1.2.55, 4.1.2.14 | - | -
2-dehydro-3-deoxy-D-galactonate-6-phosphate D-glyceraldehyde-3-phosphate-lyase (pyruvate-forming) | 2-Dehydro-3-deoxy-D-galactonate 6-phosphate <-> Pyruvate + Glyceraldehyde3-phosphate | cytosol | 4.1.2.55, 4.1.2.14 | - | -
D-4-Hydroxy-2-oxoglutarate glyoxylate-lyase | (2R)-2-hydroxy-4-oxopentanedioate <-> Pyruvate + Glyoxalate | cytosol | 4.1.1.112, 4.1.1.3, 7.2.4.2 | NC_017080_1_1843150_1844703 | -
6-Phospho-D-gluconate hydro-lyase(2-dehydro-3-deoxy-6-phospho-D-gluconate-forming) | 6-Phospho-D-gluconate -> H2O + 2-Dehydro-3-deoxy-D-galactonate 6-phosphate | cytosol | 4.2.1.12 | - | -